# Biosynthesis of cofactors - Rhizobium sp. AB2/73 (part 1 of 2)
KEGG pathway rhib01240
Organism: Rhizobium sp. AB2/73 (Prokaryotes > Bacteria > Alphaproteobacteria > Rhizobium)
The steps and any description are KEGG's general ones. This genome's genes are matched to them by orthology.
Class: Pathway map

## Cobalamin biosynthesis, aerobic, uroporphyrinogen III => precorrin 2 => cobyrinate a,c-diamide (module M00925, complete in this genome)
Step 1: Uroporphyrinogen III => Precorrin 2. 2 S-Adenosyl-L-methionine + Uroporphyrinogen III <=> 2 S-Adenosyl-L-homocysteine + Precorrin 2 (R03194, EC 2.1.1.107). Catalysed by uroporphyrin-III C-methyltransferase / precorrin-2 dehydrogenase / sirohydrochlorin ferrochelatase: cobA (I8E17_07150); uroporphyrin-III C-methyltransferase: cobA (I8E17_09050).
Step 2: Precorrin 2 => Precorrin 3A. S-Adenosyl-L-methionine + Precorrin 2 <=> S-Adenosyl-L-homocysteine + Precorrin 3A + H+ (R03948, EC 2.1.1.130). Catalysed by precorrin-2/cobalt-factor-2 C20-methyltransferase: I8E17_20490.
Step 3: Precorrin 3A => Precorrin 3B. Precorrin 3A + Oxygen + NADH + H+ <=> Precorrin 3B + NAD+ + H2O (R05217, EC 1.14.13.83). Catalysed by precorrin-3B synthase: cobG (I8E17_20500).
Step 4: Precorrin 3B => Precorrin 4. S-Adenosyl-L-methionine + Precorrin 3B <=> S-Adenosyl-L-homocysteine + Precorrin 4 (R05180, EC 2.1.1.131). Catalysed by precorrin-3B C17-methyltransferase / cobalt-factor III methyltransferase: I8E17_20485.
Step 5: Precorrin 4 => Precorrin 5. S-Adenosyl-L-methionine + Precorrin 4 <=> S-Adenosyl-L-homocysteine + Precorrin 5 (R05181, EC 2.1.1.133). Catalysed by precorrin-4/cobalt-precorrin-4 C11-methyltransferase: cobM (I8E17_20470).
Step 6: Precorrin 5 => Precorrin 6X. Precorrin 6X + Acetate + S-Adenosyl-L-homocysteine <=> Precorrin 5 + S-Adenosyl-L-methionine + H2O (R05219, EC 2.1.1.152). Catalysed by precorrin-6A synthase: I8E17_20505.
Step 7: Precorrin 6X => Precorrin 6Y. Precorrin 6Y + NADP+ <=> Precorrin 6X + NADPH + H+ (R05150, EC 1.3.1.54). Catalysed by precorrin-6A/cobalt-precorrin-6A reductase: I8E17_20480.
Step 8: Precorrin 6Y => Precorrin 8X. 2 S-Adenosyl-L-methionine + Precorrin 6Y <=> 2 S-Adenosyl-L-homocysteine + Precorrin 8X + CO2 (R05149, EC 2.1.1.132). Catalysed by precorrin-6B C5,15-methyltransferase / cobalt-precorrin-6B C5,C15-methyltransferase: I8E17_20475.
Step 9: Precorrin 8X <=> Hydrogenobyrinate (R05177, EC 5.4.99.61). Catalysed by precorrin-8X/cobalt-precorrin-8 methylmutase: I8E17_20495.
Step 10: Hydrogenobyrinate => Hydrogenobyrinate a,c diamide. Hydrogenobyrinate + 2 L-Glutamine + 2 ATP + 2 H2O <=> Hydrogenobyrinate a,c diamide + 2 Orthophosphate + 2 L-Glutamate + 2 ADP (R05224, EC 6.3.5.9). Catalysed by cobyrinic acid a,c-diamide synthase: I8E17_09045.
Step 11: Hydrogenobyrinate a,c diamide => Cob(II)yrinate a,c diamide. Hydrogenobyrinate a,c diamide + Cobalt ion + ATP + H2O <=> Cob(II)yrinate a,c diamide + Orthophosphate + ADP + H+ (R05227, EC 6.6.1.2). Catalysed by cobaltochelatase CobN: cobN (I8E17_09090); cobaltochelatase CobS: cobS (I8E17_14510); cobaltochelatase CobT: cobT (I8E17_14505).

## Tetrahydrofolate biosynthesis, GTP => THF (module M00126, complete in this genome)
Step 1: GTP => Formamidopyrimidine nucleoside triphosphate. GTP + H2O <=> Formamidopyrimidine nucleoside triphosphate (R00428, EC 3.5.4.16). Catalysed by GTP cyclohydrolase IA: folE (I8E17_07855).
Step 2: Formamidopyrimidine nucleoside triphosphate => 2,5-Diaminopyrimidine nucleoside triphosphate. Formamidopyrimidine nucleoside triphosphate + H2O <=> 2,5-Diaminopyrimidine nucleoside triphosphate + Formate (R05046, EC 3.5.4.16). Catalysed by GTP cyclohydrolase IA: folE.
Step 3: 2,5-Diaminopyrimidine nucleoside triphosphate <=> 2,5-Diamino-6-(5'-triphosphoryl-3',4'-trihydroxy-2'-oxopentyl)-amino-4-oxopyrimidine (R05048, EC 3.5.4.16). Catalysed by GTP cyclohydrolase IA: folE.
Step 4: 2,5-Diamino-6-(5'-triphosphoryl-3',4'-trihydroxy-2'-oxopentyl)-amino-4-oxopyrimidine => 7,8-Dihydroneopterin 3'-triphosphate. 7,8-Dihydroneopterin 3'-triphosphate + H2O <=> 2,5-Diamino-6-(5'-triphosphoryl-3',4'-trihydroxy-2'-oxopentyl)-amino-4-oxopyrimidine (R04639, EC 3.5.4.16). Catalysed by GTP cyclohydrolase IA: folE.
Step 5: 7,8-Dihydroneopterin 3'-triphosphate => Dihydroneopterin phosphate. Reaction R04638. No gene is listed for this step.
Step 6: Dihydroneopterin phosphate => 7,8-Dihydroneopterin. Reaction R04621. No gene is listed for this step.
Alternative to steps 5-6: 7,8-Dihydroneopterin 3'-triphosphate => 7,8-Dihydroneopterin. 7,8-Dihydroneopterin 3'-triphosphate + 3 H2O <=> 7,8-Dihydroneopterin + 3 Orthophosphate (R04620, EC 3.1.3.1). Catalysed by alkaline phosphatase: I8E17_19735.
Step 7: 7,8-Dihydroneopterin => 6-(Hydroxymethyl)-7,8-dihydropterin. 7,8-Dihydroneopterin <=> Glycolaldehyde + 6-(Hydroxymethyl)-7,8-dihydropterin (R03504, EC 4.1.2.25). Catalysed by 7,8-dihydroneopterin aldolase/epimerase/oxygenase: folB (I8E17_08470).
Step 8: 6-(Hydroxymethyl)-7,8-dihydropterin => 6-Hydroxymethyl-7,8-dihydropterin diphosphate. ATP + 6-(Hydroxymethyl)-7,8-dihydropterin <=> AMP + 6-Hydroxymethyl-7,8-dihydropterin diphosphate (R03503, EC 2.7.6.3). Catalysed by 2-amino-4-hydroxy-6-hydroxymethyldihydropteridine diphosphokinase: folK (I8E17_08465).
Step 9: From the product of step 7: 6-(Hydroxymethyl)-7,8-dihydropterin => Dihydropteroate. 6-(Hydroxymethyl)-7,8-dihydropterin + 4-Aminobenzoate <=> Dihydropteroate + H2O (R03066, EC 2.5.1.15). Catalysed by dihydropteroate synthase: folP (I8E17_08475).
Step 10: From the product of step 8: 6-Hydroxymethyl-7,8-dihydropterin diphosphate => Dihydropteroate. 6-Hydroxymethyl-7,8-dihydropterin diphosphate + 4-Aminobenzoate <=> Diphosphate + Dihydropteroate (R03067, EC 2.5.1.15). Catalysed by dihydropteroate synthase: folP.
Step 11: Dihydropteroate => Dihydrofolate. ATP + Dihydropteroate + L-Glutamate <=> ADP + Orthophosphate + Dihydrofolate (R02237, EC 6.3.2.12, 6.3.2.17). Catalysed by dihydrofolate synthase / folylpolyglutamate synthase: I8E17_08860, I8E17_17085.
Step 12: Dihydrofolate <=> Tetrahydrofolate. Tetrahydrofolate + NAD+ <=> Dihydrofolate + NADH + H+ (R00936, EC 1.5.1.3). Catalysed by dihydrofolate reductase: I8E17_09545. Alternatively: Tetrahydrofolate + NADP+ <=> Dihydrofolate + NADPH + H+ (R00939, EC 1.5.1.3). Catalysed by dihydrofolate reductase: I8E17_09545.

## NAD biosynthesis, aspartate => quinolinate => NAD (module M00115, complete in this genome)
Step 1: L-Aspartate => Iminoaspartate. L-Aspartate + Oxygen <=> Iminoaspartate + Hydrogen peroxide (R00481, EC 1.4.3.16). Catalysed by L-aspartate oxidase: I8E17_21910. Alternatively: L-Aspartate + NAD+ <=> Iminoaspartate + NADH + H+ (R07410, EC 1.4.1.21). Catalysed by aspartate dehydrogenase: I8E17_27745. Alternatively: L-Aspartate + NADP+ <=> Iminoaspartate + NADPH + H+ (R07407, EC 1.4.1.21). Catalysed by aspartate dehydrogenase: I8E17_27745.
Step 2: Iminoaspartate => Quinolinate. Quinolinate + 2 H2O + Orthophosphate <=> Iminoaspartate + Glycerone phosphate (R04292, EC 2.5.1.72). Catalysed by quinolinate synthase: nadA (I8E17_21905).
Step 3: Quinolinate => Nicotinate D-ribonucleotide. Nicotinate D-ribonucleotide + Diphosphate + CO2 <=> Quinolinate + 5-Phospho-alpha-D-ribose 1-diphosphate (R03348, EC 2.4.2.19). Catalysed by nicotinate-nucleotide pyrophosphorylase (carboxylating): I8E17_21915.
Step 4: Nicotinate D-ribonucleotide => Deamino-NAD+. ATP + Nicotinate D-ribonucleotide <=> Diphosphate + Deamino-NAD+ (R03005, EC 2.7.7.18). Catalysed by nicotinate-nucleotide adenylyltransferase: I8E17_16690.
Step 5: Deamino-NAD+ => NAD+. ATP + Deamino-NAD+ + Ammonia <=> AMP + Diphosphate + NAD+ (R00189, EC 6.3.1.5). Catalysed by NAD+ synthase: I8E17_08615.

## Pyrimidine ribonucleotide biosynthesis, UMP => UDP/UTP,CDP/CTP (module M00052, complete in this genome)
Step 1: UMP <=> UDP. ATP + UMP <=> ADP + UDP (R00158, EC 2.7.4.22). Catalysed by uridylate kinase: I8E17_06945.
Step 2: UDP <=> UTP. ATP + UDP <=> ADP + UTP (R00156, EC 2.7.4.6). Catalysed by nucleoside-diphosphate kinase: ndk (I8E17_04325).
Step 3: UTP => CTP. ATP + UTP + Ammonia <=> ADP + Orthophosphate + CTP (R00571, EC 6.3.4.2). Catalysed by CTP synthase: I8E17_07775. Alternatively: ATP + UTP + L-Glutamine + H2O <=> ADP + Orthophosphate + CTP + L-Glutamate (R00573, EC 6.3.4.2). Catalysed by CTP synthase: I8E17_07775.
Step 4: CTP <=> CDP. ATP + CDP <=> ADP + CTP (R00570, EC 2.7.4.6). Catalysed by nucleoside-diphosphate kinase: ndk.

## Coenzyme A biosynthesis, pantothenate => CoA (module M00120, complete in this genome)
Step 1: Pantothenate => D-4'-Phosphopantothenate. ATP + Pantothenate <=> ADP + D-4'-Phosphopantothenate (R03018, EC 2.7.1.33). Catalysed by type I pantothenate kinase: I8E17_17170.
Step 2: D-4'-Phosphopantothenate => (R)-4'-Phosphopantothenoyl-L-cysteine. CTP + D-4'-Phosphopantothenate + L-Cysteine <=> CMP + Diphosphate + (R)-4'-Phosphopantothenoyl-L-cysteine (R04231, EC 6.3.2.5). Catalysed by phosphopantothenoylcysteine decarboxylase / phosphopantothenate---cysteine ligase: coaBC (I8E17_19565).
Step 3: (R)-4'-Phosphopantothenoyl-L-cysteine => Pantetheine 4'-phosphate. (R)-4'-Phosphopantothenoyl-L-cysteine <=> Pantetheine 4'-phosphate + CO2 (R03269, EC 4.1.1.36). Catalysed by phosphopantothenoylcysteine decarboxylase / phosphopantothenate---cysteine ligase: coaBC.
Step 4: Pantetheine 4'-phosphate => Dephospho-CoA. ATP + Pantetheine 4'-phosphate <=> Diphosphate + Dephospho-CoA (R03035, EC 2.7.7.3). Catalysed by pantetheine-phosphate adenylyltransferase: coaD (I8E17_07430).
Step 5: Dephospho-CoA => CoA. ATP + Dephospho-CoA <=> ADP + CoA (R00130, EC 2.7.1.24). Catalysed by dephospho-CoA kinase: I8E17_16980.

## Molybdenum cofactor biosynthesis, GTP => molybdenum cofactor (module M00880, complete in this genome)
Step 1: GTP => (8S)-3',8-Cyclo-7,8-dihydroguanosine 5'-triphosphate. GTP + S-Adenosyl-L-methionine + Reduced acceptor <=> (8S)-3',8-Cyclo-7,8-dihydroguanosine 5'-triphosphate + 5'-Deoxyadenosine + L-Methionine + Acceptor (R09394, EC 4.1.99.22). Catalysed by GTP 3',8-cyclase: moaA (I8E17_08705).
Step 2: (8S)-3',8-Cyclo-7,8-dihydroguanosine 5'-triphosphate => Precursor Z. (8S)-3',8-Cyclo-7,8-dihydroguanosine 5'-triphosphate + H2O <=> Precursor Z + Diphosphate (R11372, EC 4.6.1.17). Catalysed by cyclic pyranopterin monophosphate synthase: moaC (I8E17_07705).
Step 3: Precursor Z => Molybdopterin. Precursor Z + 2 Thiocarboxy-[sulfur-carrier protein] <=> Molybdopterin + 2 Sulfur-carrier protein (R09395, EC 2.8.1.12). Catalysed by molybdopterin synthase catalytic subunit: I8E17_04345.
Step 4: Molybdopterin => Adenylated molybdopterin. ATP + Molybdopterin <=> Diphosphate + Adenylated molybdopterin (R09726, EC 2.7.7.75). Catalysed by molybdopterin adenylyltransferase: moaB (I8E17_02220).
Step 5: Adenylated molybdopterin => Molybdoenzyme molybdenum cofactor. Adenylated molybdopterin + Molybdate <=> Molybdoenzyme molybdenum cofactor + AMP + H2O (R09735, EC 2.10.1.1). Catalysed by molybdopterin molybdotransferase: I8E17_07710.

## Adenine ribonucleotide biosynthesis, IMP => ADP,ATP (module M00049, complete in this genome)
Step 1: IMP => N6-(1,2-Dicarboxyethyl)-AMP. GTP + IMP + L-Aspartate <=> GDP + Orthophosphate + N6-(1,2-Dicarboxyethyl)-AMP (R01135, EC 6.3.4.4). Catalysed by adenylosuccinate synthase: I8E17_11970.
Step 2: N6-(1,2-Dicarboxyethyl)-AMP => AMP. N6-(1,2-Dicarboxyethyl)-AMP <=> Fumarate + AMP (R01083, EC 4.3.2.2). Catalysed by adenylosuccinate lyase: I8E17_08225.
Step 3: AMP => ADP. ATP + AMP <=> 2 ADP (R00127, EC 2.7.4.3). Catalysed by adenylate kinase: I8E17_05685.
Step 4: ADP => ATP. ATP + NDP <=> ADP + Nucleoside triphosphate (R00331, EC 2.7.4.6). Catalysed by nucleoside-diphosphate kinase: ndk.

## C1-unit interconversion, prokaryotes (module M00140, complete in this genome)
Step 1: Tetrahydrofolate => 5,10-Methylenetetrahydrofolate. 5,10-Methylenetetrahydrofolate + Glycine + H2O <=> Tetrahydrofolate + L-Serine (R00945, EC 2.1.2.1). Catalysed by glycine hydroxymethyltransferase: I8E17_04520.
Step 2: 5,10-Methylenetetrahydrofolate <=> 5,10-Methenyltetrahydrofolate. 5,10-Methylenetetrahydrofolate + NADP+ <=> 5,10-Methenyltetrahydrofolate + NADPH (R01220, EC 1.5.1.5). Catalysed by methylenetetrahydrofolate dehydrogenase (NADP+) / methenyltetrahydrofolate cyclohydrolase: folD (I8E17_01480), folD (I8E17_23985), folD (I8E17_29830), folD (I8E17_30550).
Step 3: 5,10-Methenyltetrahydrofolate <=> 10-Formyltetrahydrofolate. 5,10-Methenyltetrahydrofolate + H2O <=> 10-Formyltetrahydrofolate + H+ (R01655, EC 3.5.4.9). Catalysed by methylenetetrahydrofolate dehydrogenase (NADP+) / methenyltetrahydrofolate cyclohydrolase: folD.
Step 4: 10-Formyltetrahydrofolate => Tetrahydrofolate. Tetrahydrofolate + Formate + ATP <=> ADP + Orthophosphate + 10-Formyltetrahydrofolate (R00943, EC 6.3.4.3). Catalysed by formate--tetrahydrofolate ligase: I8E17_10900.

## Lipoic acid biosynthesis, plants and bacteria, octanoyl-ACP => dihydrolipoyl-E2/H (module M00881, complete in this genome)
Step 1: Octanoyl-[acp] => [Lipoyl-carrier protein E2]-N6-octanoyl-L-lysine. Octanoyl-[acp] + Lipoyl-carrier protein E2 <=> [Lipoyl-carrier protein E2]-N6-octanoyl-L-lysine + Acyl-carrier protein (R12427, EC 2.3.1.181). Catalysed by lipoyl(octanoyl) transferase: lipB (I8E17_07965).
Step 2: [Lipoyl-carrier protein E2]-N6-octanoyl-L-lysine => Enzyme N6-(dihydrolipoyl)lysine. [Lipoyl-carrier protein E2]-N6-octanoyl-L-lysine + [Fe-S] cluster scaffold protein carrying a [4Fe-4S]2+ cluster + 2 S-Adenosyl-L-methionine + 2 Reduced [2Fe-2S] ferredoxin + 8 H+ <=> Enzyme N6-(dihydrolipoyl)lysine + [Fe-S] cluster scaffold protein + 2 Hydrogen sulfide + 4 Fe2+ + 2 L-Methionine + 2 5'-Deoxyadenosine + 2 Oxidized [2Fe-2S] ferredoxin (R12423, EC 2.8.1.8). Catalysed by lipoyl synthase: lipA (I8E17_07070).
Step 3: From the substrate of step 1: Octanoyl-[acp] => [Glycine cleavage system H]-N6-octanoyl-L-lysine. Octanoyl-[acp] + Glycine cleavage system H <=> [Glycine cleavage system H]-N6-octanoyl-L-lysine + Acyl-carrier protein (R12428, EC 2.3.1.181). Catalysed by lipoyl(octanoyl) transferase: lipB.
Step 4: [Glycine cleavage system H]-N6-octanoyl-L-lysine => Dihydrolipoylprotein. [Glycine cleavage system H]-N6-octanoyl-L-lysine + [Fe-S] cluster scaffold protein carrying a [4Fe-4S]2+ cluster + 2 S-Adenosyl-L-methionine + 2 Reduced [2Fe-2S] ferredoxin + 8 H+ <=> Dihydrolipoylprotein + [Fe-S] cluster scaffold protein + 2 Hydrogen sulfide + 4 Fe2+ + 2 L-Methionine + 2 5'-Deoxyadenosine + 2 Oxidized [2Fe-2S] ferredoxin (R12424, EC 2.8.1.8). Catalysed by lipoyl synthase: lipA.

## Glutathione biosynthesis, glutamate => glutathione (module M00118, complete in this genome)
Step 1: L-Glutamate => gamma-L-Glutamyl-L-cysteine. ATP + L-Glutamate + L-Cysteine <=> ADP + Orthophosphate + gamma-L-Glutamyl-L-cysteine (R00894, EC 6.3.2.2). Catalysed by glutamate---cysteine ligase: I8E17_01820.
Step 2: gamma-L-Glutamyl-L-cysteine => Glutathione. ATP + gamma-L-Glutamyl-L-cysteine + Glycine <=> ADP + Orthophosphate + Glutathione (R00497, EC 6.3.2.3). Catalysed by glutathione synthase: gshB (I8E17_19455).

## Cobalamin biosynthesis, anaerobic, uroporphyrinogen III => sirohydrochlorin => cobyrinate a,c-diamide (module M00924, partly present)
Step 1: Uroporphyrinogen III => Precorrin 2. Reaction R03194 (cobA), as in step 1 of module M00925.
Step 2: Precorrin 2 => Sirohydrochlorin. Precorrin 2 + NAD+ <=> Sirohydrochlorin + NADH + H+ (R03947, EC 1.3.1.76). Catalysed by uroporphyrin-III C-methyltransferase / precorrin-2 dehydrogenase / sirohydrochlorin ferrochelatase: cobA.
Step 3: Sirohydrochlorin => Cobalt-sirohydrochlorin. Reaction R05807. No gene is listed for this step.
Step 4: Cobalt-sirohydrochlorin => Cobalt-factor III. Cobalt-sirohydrochlorin + S-Adenosyl-L-methionine <=> Cobalt-factor III + S-Adenosyl-L-homocysteine (R05808, EC 2.1.1.151). Catalysed by precorrin-2/cobalt-factor-2 C20-methyltransferase: I8E17_20490.
Step 5: Cobalt-factor III => Cobalt-precorrin 4. S-Adenosyl-L-methionine + Cobalt-factor III + Reduced acceptor <=> S-Adenosyl-L-homocysteine + Cobalt-precorrin 4 + Acceptor (R11580, EC 2.1.1.272). Catalysed by precorrin-3B C17-methyltransferase / cobalt-factor III methyltransferase: I8E17_20485.
Step 6: Cobalt-precorrin 4 => Cobalt-precorrin 5A. Cobalt-precorrin 4 + S-Adenosyl-L-methionine <=> Cobalt-precorrin 5A + S-Adenosyl-L-homocysteine (R05810, EC 2.1.1.271). Catalysed by precorrin-4/cobalt-precorrin-4 C11-methyltransferase: cobM.
Step 7: Cobalt-precorrin 5A => Cobalt-precorrin 5B. Cobalt-precorrin 5A + H2O <=> Cobalt-precorrin 5B + Acetaldehyde (R07772, EC 3.7.1.12). Catalysed by cobalt-precorrin 5A hydrolase: I8E17_09060.
Step 8: Cobalt-precorrin 5B => Cobalt-precorrin 6. Reaction R07773. No gene is listed for this step.
Step 9: Cobalt-precorrin 6 => Cobalt-dihydro-precorrin 6. Cobalt-precorrin 6 + NADH + H+ <=> Cobalt-dihydro-precorrin 6 + NAD+ (R05812, EC 1.3.1.106). Catalysed by precorrin-6A/cobalt-precorrin-6A reductase: I8E17_20480.
Step 10: Cobalt-dihydro-precorrin 6 => Cobalt-precorrin 7. Cobalt-dihydro-precorrin 6 + S-Adenosyl-L-methionine <=> Cobalt-precorrin 7 + S-Adenosyl-L-homocysteine + CO2 (R07774, EC 2.1.1.196). Catalysed by precorrin-6B C5,15-methyltransferase / cobalt-precorrin-6B C5,C15-methyltransferase: I8E17_20475.
Step 11: Cobalt-precorrin 7 => Cobalt-precorrin 8. Cobalt-precorrin 7 + S-Adenosyl-L-methionine <=> Cobalt-precorrin 8 + S-Adenosyl-L-homocysteine (R07775, EC 2.1.1.289). Catalysed by precorrin-6B C5,15-methyltransferase / cobalt-precorrin-6B C5,C15-methyltransferase: I8E17_20475.
Step 12: Cobalt-precorrin 8 <=> Cobyrinate (R05814, EC 5.4.99.60). Catalysed by precorrin-8X/cobalt-precorrin-8 methylmutase: I8E17_20495.
Step 13: Cobyrinate => Cob(II)yrinate a,c diamide. Cobyrinate + 2 L-Glutamine + 2 ATP + 2 H2O <=> Cob(II)yrinate a,c diamide + 2 L-Glutamate + 2 ADP + 2 Orthophosphate (R05815, EC 6.3.5.11). Catalysed by cobyrinic acid a,c-diamide synthase: I8E17_09045.

## Heme biosynthesis, plants and bacteria, glutamate => heme (module M00121, partly present)
Step 1: L-Glutamate => L-Glutamyl-tRNA(Glu). tRNA(Glu) + L-Glutamate + ATP <=> L-Glutamyl-tRNA(Glu) + Diphosphate + AMP (R05578, EC 6.1.1.17). Catalysed by glutamyl-tRNA synthetase: I8E17_13530.
Step 2: L-Glutamyl-tRNA(Glu) => (S)-4-Amino-5-oxopentanoate. Reaction R04109. No gene is listed for this step.
Step 3: (S)-4-Amino-5-oxopentanoate => 5-Aminolevulinate. Reaction R02272. No gene is listed for this step.
Step 4: 5-Aminolevulinate => Porphobilinogen. 2 5-Aminolevulinate <=> Porphobilinogen + 2 H2O (R00036, EC 4.2.1.24). Catalysed by porphobilinogen synthase: hemB (I8E17_04500).
Step 5: Porphobilinogen => Hydroxymethylbilane. 4 Porphobilinogen + H2O <=> Hydroxymethylbilane + 4 Ammonia (R00084, EC 2.5.1.61). Catalysed by hydroxymethylbilane synthase: hemC (I8E17_14950).
Step 6: Hydroxymethylbilane => Uroporphyrinogen III. Hydroxymethylbilane <=> Uroporphyrinogen III + H2O (R03165, EC 4.2.1.75). Catalysed by uroporphyrinogen-III synthase: I8E17_14955.
Step 7: Uroporphyrinogen III => Coproporphyrinogen III. Uroporphyrinogen III <=> Coproporphyrinogen III + 4 CO2 (R03197, EC 4.1.1.37). Catalysed by uroporphyrinogen decarboxylase: I8E17_16960.
Step 8: Coproporphyrinogen III => Protoporphyrinogen IX. Coproporphyrinogen III + Oxygen <=> Protoporphyrinogen IX + 2 CO2 + 2 H2O (R03220, EC 1.3.3.3). Catalysed by coproporphyrinogen III oxidase: hemF (I8E17_10725). Alternatively: Coproporphyrinogen III + 2 S-Adenosyl-L-methionine <=> Protoporphyrinogen IX + 2 CO2 + 2 L-Methionine + 2 5'-Deoxyadenosine (R06895, EC 1.3.98.3). Catalysed by oxygen-independent coproporphyrinogen III oxidase: hemN (I8E17_21005).
Step 9: Protoporphyrinogen IX => Protoporphyrin. Protoporphyrinogen IX + 3 Acceptor <=> Protoporphyrin + 3 Reduced acceptor (R12605, EC 1.3.99.-). Catalysed by protoporphyrinogen IX oxidase: hemJ (I8E17_16955).
Step 10: Protoporphyrin => Heme. Protoporphyrin + Fe2+ <=> Heme + 2 H+ (R00310, EC 4.98.1.1). Catalysed by protoporphyrin/coproporphyrin ferrochelatase: I8E17_13020.

## Cobalamin biosynthesis, cobyrinate a,c-diamide => cobalamin (module M00122, partly present)
Step 1: Cob(II)yrinate a,c diamide => Adenosyl cobyrinate a,c diamide. 2 ATP + 2 Cob(II)yrinate a,c diamide + [Reduced NADPH---hemoprotein reductase] <=> 2 Triphosphate + 2 Adenosyl cobyrinate a,c diamide + [Oxidized NADPH---hemoprotein reductase] (R12184, EC 2.5.1.17). Catalysed by cob(I)alamin adenosyltransferase: I8E17_14355; cob(I)alamin adenosyltransferase: cobO (I8E17_09080).
Step 2: Adenosyl cobyrinate a,c diamide => Adenosyl cobyrinate hexaamide. Adenosyl cobyrinate a,c diamide + 4 L-Glutamine + 4 ATP + 4 H2O <=> Adenosyl cobyrinate hexaamide + 4 L-Glutamate + 4 Orthophosphate + 4 ADP (R05225, EC 6.3.5.10). Catalysed by adenosylcobyric acid synthase: I8E17_09110.
Step 3: Adenosyl cobyrinate hexaamide => Adenosyl cobinamide. ATP + Adenosyl cobyrinate hexaamide + (R)-1-Aminopropan-2-ol <=> ADP + Orthophosphate + Adenosyl cobinamide (R07302, EC 6.3.1.10). Catalysed by cobalamin biosynthesis protein CobC: I8E17_09040; adenosylcobinamide-phosphate synthase: I8E17_09035.
Step 4: Adenosyl cobinamide => Adenosyl cobinamide phosphate. Adenosyl cobinamide + ATP <=> Adenosyl cobinamide phosphate + ADP (R05221, EC 2.7.1.156). Catalysed by adenosylcobinamide kinase / adenosylcobinamide-phosphate guanylyltransferase: cobU (I8E17_09100). Alternatively: Adenosyl cobinamide + GTP <=> Adenosyl cobinamide phosphate + GDP (R06558, EC 2.7.1.156). Catalysed by adenosylcobinamide kinase / adenosylcobinamide-phosphate guanylyltransferase: cobU.
Alternative to steps 3-4: Adenosyl cobyrinate hexaamide => Adenosyl cobinamide phosphate. Adenosyl cobyrinate hexaamide + D-1-Aminopropan-2-ol O-phosphate + ATP <=> Adenosyl cobinamide phosphate + ADP + Orthophosphate (R06529, EC 6.3.1.10). Catalysed by cobalamin biosynthesis protein CobC: I8E17_09040; adenosylcobinamide-phosphate synthase: I8E17_09035.
Step 5: Adenosyl cobinamide phosphate => Adenosine-GDP-cobinamide. Adenosyl cobinamide phosphate + GTP <=> Adenosine-GDP-cobinamide + Diphosphate (R05222, EC 2.7.7.62). Catalysed by adenosylcobinamide kinase / adenosylcobinamide-phosphate guanylyltransferase: cobU.
Step 6: New starting compound: Dimethylbenzimidazole => N1-(5-Phospho-alpha-D-ribosyl)-5,6-dimethylbenzimidazole. Nicotinate D-ribonucleotide + Dimethylbenzimidazole <=> Nicotinate + N1-(5-Phospho-alpha-D-ribosyl)-5,6-dimethylbenzimidazole + H+ (R04148, EC 2.4.2.21). Catalysed by nicotinate-nucleotide--dimethylbenzimidazole phosphoribosyltransferase: cobT (I8E17_08830).
Step 7: N1-(5-Phospho-alpha-D-ribosyl)-5,6-dimethylbenzimidazole => alpha-Ribazole. Reaction R04594. No gene is listed for this step.
Step 8: Adenosine-GDP-cobinamide + alpha-Ribazole => Cobamide coenzyme. Cobamide coenzyme + GMP <=> Adenosine-GDP-cobinamide + alpha-Ribazole (R05223, EC 2.7.8.26). Catalysed by adenosylcobinamide-GDP ribazoletransferase: I8E17_08835.

## Riboflavin biosynthesis, plants and bacteria, GTP => riboflavin/FMN/FAD (module M00125, partly present)
Step 1: GTP => 2,5-Diamino-6-(5-phospho-D-ribosylamino)pyrimidin-4(3H)-one. GTP + 4 H2O <=> Formate + 2,5-Diamino-6-(5-phospho-D-ribosylamino)pyrimidin-4(3H)-one + 2 Orthophosphate (R00425, EC 3.5.4.25). Catalysed by 3,4-dihydroxy 2-butanone 4-phosphate synthase / GTP cyclohydrolase II: ribB (I8E17_02515).
Step 2: 2,5-Diamino-6-(5-phospho-D-ribosylamino)pyrimidin-4(3H)-one => 5-Amino-6-(5'-phosphoribosylamino)uracil. 2,5-Diamino-6-(5-phospho-D-ribosylamino)pyrimidin-4(3H)-one + H2O <=> 5-Amino-6-(5'-phosphoribosylamino)uracil + Ammonia (R03459, EC 3.5.4.26). Catalysed by diaminohydroxyphosphoribosylaminopyrimidine deaminase / 5-amino-6-(5-phosphoribosylamino)uracil reductase: ribD (I8E17_04530).
Step 3: 5-Amino-6-(5'-phosphoribosylamino)uracil => 5-Amino-6-(5'-phospho-D-ribitylamino)uracil. 5-Amino-6-(5'-phospho-D-ribitylamino)uracil + NADP+ <=> 5-Amino-6-(5'-phosphoribosylamino)uracil + NADPH + H+ (R03458, EC 1.1.1.193). Catalysed by diaminohydroxyphosphoribosylaminopyrimidine deaminase / 5-amino-6-(5-phosphoribosylamino)uracil reductase: ribD.
Step 4: 5-Amino-6-(5'-phospho-D-ribitylamino)uracil => 5-Amino-6-(1-D-ribitylamino)uracil. Reaction R07280. No gene is listed for this step.
